# Cardiolipin Biosynthesis CL(16:1(9Z)/22:5(7Z,10Z,13Z,16Z,19Z)/22:6(4Z,7Z,10Z,13Z,16Z,19Z)/20:2(11Z,14Z)) (SMP0211661)

Organism: Homo sapiens
Category: Metabolite Pathway / Metabolic

## Description
Cardiolipin (CL) is an important component of the inner mitochondrial membrane where it constitutes about 20% of the total lipid composition. It is essential for the optimal function of numerous enzymes that are involved in mitochondrial energy metabolism (Wikipedia). Cardiolipin biosynthesis occurs mainly in the mitochondria, but there also exists an alternative synthesis route for CDP-diacylglycerol that takes place in the endoplasmic reticulum. This second route may supplement this pathway. All membrane-localized enzymes are coloured dark green in the image. First, dihydroxyacetone phosphate (or glycerone phosphate) from glycolysis is used by the cytosolic enzyme glycerol-3-phosphate dehydrogenase [NAD(+)] to synthesize sn-glycerol 3-phosphate. Second, the mitochondrial outer membrane enzyme glycerol-3-phosphate acyltransferase esterifies an acyl-group to the sn-1 position of sn-glycerol 3-phosphate to form 1-acyl-sn-glycerol 3-phosphate (lysophosphatidic acid or LPA). Third, the enzyme 1-acyl-sn-glycerol-3-phosphate acyltransferase converts LPA into phosphatidic acid (PA or 1,2-diacyl-sn-glycerol 3-phosphate) by esterifying an acyl-group to the sn-2 position of the glycerol backbone. PA is then transferred to the inner mitochondrial membrane to continue cardiolipin synthesis. Fourth, magnesium-dependent phosphatidate cytidylyltransferase catalyzes the conversion of PA into CDP-diacylglycerol. Fifth, CDP-diacylglycerol--glycerol-3-phosphate 3-phosphatidyltransferase synthesizes phosphatidylglycerophosphate (PGP). Sixth, phosphatidylglycerophosphatase and protein-tyrosine phosphatase dephosphorylates PGP to form phosphatidylglycerol (PG). Last, cardiolipin synthase catalyzes the synthesis of cardiolipin by transferring a phosphatidyl group from a second CDP-diacylglycerol to PG. It requires a divalent metal cation cofactor.

## Proteins
Glycerol-3-phosphate dehydrogenase [NAD(+)], cytoplasmic (GPD1, P21695); 1-Acyl-sn-glycerol-3-phosphate acyltransferase epsilon (AGPAT5, Q9NUQ2); Phosphatidate cytidylyltransferase 2 (CDS2, O95674); CDP-diacylglycerol--glycerol-3-phosphate 3-phosphatidyltransferase, mitochondrial (PGS1, Q32NB8); Phosphatidylglycerophosphatase and protein-tyrosine phosphatase 1 (PTPMT1, Q8WUK0); Cardiolipin synthase (CRLS1, Q9UJA2); Glycerol-3-phosphate acyltransferase

## Genes in the diagram
GPAM

## Metabolites
CDP-DG(16:1(9Z)/22:5(7Z,10Z,13Z,16Z,19Z)); CDP-DG(22:6(4Z,7Z,10Z,13Z,16Z,19Z)/20:2(11Z,14Z)); Clupanodonoyl-CoA; Coenzyme A; Cytidine monophosphate; Cytidine triphosphate; Dihydroxyacetone phosphate; Glycerol 3-phosphate; Hydrogen Ion; LysoPA(16:1(9Z)/0:0); NAD; NADH; PA(16:1(9Z)/22:5(7Z,10Z,13Z,16Z,19Z)); PG(16:0/16:0); PGP(16:1(9Z)/22:5(7Z,10Z,13Z,16Z,19Z)); Phosphate; Pyrophosphate; Water

## Reactions among these elements
1. Dihydroxyacetone phosphate + NADH => Glycerol 3-phosphate + NAD; enzyme: Glycerol-3-phosphate dehydrogenase [NAD(+)], cytoplasmic (GPD1)
2. LysoPA(16:1(9Z)/0:0) + Clupanodonoyl-CoA => PA(16:1(9Z)/22:5(7Z,10Z,13Z,16Z,19Z)) + Coenzyme A; enzyme: 1-Acyl-sn-glycerol-3-phosphate acyltransferase epsilon (AGPAT5)
3. Cytidine triphosphate + PA(16:1(9Z)/22:5(7Z,10Z,13Z,16Z,19Z)) => Pyrophosphate + CDP-DG(16:1(9Z)/22:5(7Z,10Z,13Z,16Z,19Z)); enzyme: Phosphatidate cytidylyltransferase 2 (CDS2)
4. CDP-DG(16:1(9Z)/22:5(7Z,10Z,13Z,16Z,19Z)) + Glycerol 3-phosphate => PGP(16:1(9Z)/22:5(7Z,10Z,13Z,16Z,19Z)) + Cytidine monophosphate; enzyme: CDP-diacylglycerol--glycerol-3-phosphate 3-phosphatidyltransferase, mitochondrial (PGS1)

## References
PMID 16678169, PMID 21173190, PMID 22409430, PMID 18238778, PMID 24549054, PMID 7772607, PMID 14702039, PMID 17974005